AGORA2 Escherichia coli P0304777 12: Plant polysaccharide degradation
Organism: Escherichia coli P0304777 12
3 reactions and 1 gene.

1. a-galactosidase (melibiose), EC 3.2.1.22
   H2O + Melibiose => D-Galactose + D-glucose  (cytosol)
   Genes: ECP030477712_RS22225

2. a-galactosidase (stachyose), EC 3.2.1.22
   H2O + Stachyose <=> D-Galactose + Raffinose  (cytosol)
   Genes: ECP030477712_RS22225

3. Raffinose galactohydrolase, EC 3.2.1.22
   H2O + Raffinose => D-Galactose + Sucrose  (cytosol)
   Genes: ECP030477712_RS22225